# Cardiolipin Biosynthesis CL(i-14:0/i-13:0/a-17:0/a-21:0) (SMP0062027, PW062979)

Organism: Homo sapiens
Category: Disease

## Description
Cardiolipin (CL) is an important component of the inner mitochondrial membrane where it constitutes about 20% of the total lipid composition. It is essential for the optimal function of numerous enzymes that are involved in mitochondrial energy metabolism. (Wikipedia) Cardiolipin biosynthesis occurs mainly in the mitochondria, but there also exists an alternative synthesis route for CDP-diacylglycerol that takes place in the endoplasmic reticulum. This second route may supplement this pathway. All membrane-localized enzymes are coloured dark green in the image. First, dihydroxyacetone phosphate (or glycerone phosphate) from glycolysis is used by the cytosolic enzyme glycerol-3-phosphate dehydrogenase [NAD(+)] to synthesize sn-glycerol 3-phosphate. Second, the mitochondrial outer membrane enzyme glycerol-3-phosphate acyltransferase esterifies an acyl-group to the sn-1 position of sn-glycerol 3-phosphate to form 1-acyl-sn-glycerol 3-phosphate (lysophosphatidic acid or LPA). Third, the enzyme 1-acyl-sn-glycerol-3-phosphate acyltransferase converts LPA into phosphatidic acid (PA or 1,2-diacyl-sn-glycerol 3-phosphate) by esterifying an acyl-group to the sn-2 position of the glycerol backbone. PA is then transferred to the inner mitochondrial membrane to continue cardiolipin synthesis. Fourth, magnesium-dependent phosphatidate cytidylyltransferase catalyzes the conversion of PA into CDP-diacylglycerol. Fifth, CDP-diacylglycerol--glycerol-3-phosphate 3-phosphatidyltransferase synthesizes phosphatidylglycerophosphate (PGP). Sixth, phosphatidylglycerophosphatase and protein-tyrosine phosphatase dephosphorylates PGP to form phosphatidylglycerol (PG). Last, cardiolipin synthase catalyzes the synthesis of cardiolipin by transferring a phosphatidyl group from a second CDP-diacylglycerol to PG. It requires a divalent metal cation cofactor. Newly synthesized cardiolipins undergo remodeling, a process carried out by the enzyme tafazzin. A mutated tafazzin gene disrupts this post-synthetic remodeling and causes Barth syndrome (BTHS), an X-linked human disease (PMID: 16973164). BTHS patients seem to lack acyl specificity and consequently, many potential cardiolipin species can exist (PMID: 16226238).

## Proteins
Phosphatidate cytidylyltransferase 2 (CDS2, O95674); Cardiolipin synthase (CRLS1, Q9UJA2); CDP-diacylglycerol--glycerol-3-phosphate 3-phosphatidyltransferase, mitochondrial (PGS1, Q32NB8); Glycerol-3-phosphate acyltransferase 1, mitochondrial (GPAM, Q9HCL2); Glycerol-3-phosphate dehydrogenase [NAD(+)], cytoplasmic (GPD1, P21695); Phosphatidylglycerophosphatase and protein-tyrosine phosphatase 1 (PTPMT1, Q8WUK0); 1-acyl-sn-glycerol-3-phosphate acyltransferase epsilon (AGPAT5, Q9NUQ2)

## Metabolites
CDP-DG(a-17:0/a-21:0); CDP-DG(i-14:0/i-13:0); CL(i-14:0/i-13:0/a-17:0/a-21:0); Coenzyme A; Cytidine monophosphate; Cytidine triphosphate; Dihydroxyacetone phosphate; Glycerol 3-phosphate; Hydrogen Ion; Isotetradecanoyl-CoA; Isotridecanoyl-CoA; LPA(i-14:0/0:0); NAD; NADH; PA(i-14:0/i-13:0); PG(i-14:0/i-13:0); PGP(i-14:0/i-13:0); Phosphate; Pyrophosphate; Water

## Reactions and transport
1. NADH + Dihydroxyacetone phosphate + Hydrogen Ion => NAD + Glycerol 3-phosphate; catalyst: Glycerol-3-phosphate dehydrogenase [NAD(+)], cytoplasmic (GPD1)
2. Isotetradecanoyl-CoA + Glycerol 3-phosphate => Coenzyme A + LPA(i-14:0/0:0); catalyst: Glycerol-3-phosphate acyltransferase 1, mitochondrial (GPAM)
3. LPA(i-14:0/0:0) + Isotridecanoyl-CoA => PA(i-14:0/i-13:0) + Coenzyme A; catalyst: 1-acyl-sn-glycerol-3-phosphate acyltransferase epsilon (AGPAT5)
4. PA(i-14:0/i-13:0) + Cytidine triphosphate => CDP-DG(i-14:0/i-13:0) + Pyrophosphate; catalyst: Phosphatidate cytidylyltransferase 2 (CDS2); EC 2.7.7.41
5. CDP-DG(i-14:0/i-13:0) + Glycerol 3-phosphate => Cytidine monophosphate + PGP(i-14:0/i-13:0); catalyst: CDP-diacylglycerol--glycerol-3-phosphate 3-phosphatidyltransferase, mitochondrial (PGS1); EC 2.7.8.5
6. Water + PGP(i-14:0/i-13:0) => PG(i-14:0/i-13:0) + Phosphate; catalyst: Phosphatidylglycerophosphatase and protein-tyrosine phosphatase 1 (PTPMT1)
7. PG(i-14:0/i-13:0) + CDP-DG(a-17:0/a-21:0) => Cytidine monophosphate + CL(i-14:0/i-13:0/a-17:0/a-21:0); catalyst: Cardiolipin synthase (CRLS1)

## Linked pathways
Glycolysis via Dihydroxyacetone phosphate

## References
PMID 16678169, PMID 21173190, PMID 22409430, PMID 18238778, PMID 16460752, PMID 24549054, PMID 7772607, PMID 14702039, PMID 17974005